A KEGG organism pathway
Organism: Methanobrevibacter olleyae (Prokaryotes > Archaea > Methanobacteriota > Methanobrevibacter)
The steps and any description are KEGG's general ones. This genome's genes are matched to them by orthology.

Reaction sequence 1:
1. D-Glucose 1-phosphate => dTDP-glucose. dTTP + D-Glucose 1-phosphate <=> Diphosphate + dTDP-glucose (R02328, EC 2.7.7.24). Catalysed by glucose-1-phosphate thymidylyltransferase: YLM1_1563; UDP-N-acetylglucosamine diphosphorylase / glucose-1-phosphate thymidylyltransferase / UDP-N-acetylgalactosamine diphosphorylase / glucosamine-1-phosphate N-acetyltransferase / galactosamine-1-phosphate N-acetyltransferase: YLM1_0128.
2. dTDP-glucose => dTDP-4-oxo-6-deoxy-D-glucose. dTDP-glucose <=> dTDP-4-oxo-6-deoxy-D-glucose + H2O (R06513, EC 4.2.1.46). Catalysed by dTDP-glucose 4,6-dehydratase: YLM1_0960, YLM1_1561.
3. dTDP-4-oxo-6-deoxy-D-glucose <=> dTDP-4-dehydro-beta-L-rhamnose (R06514, EC 5.1.3.13). Catalysed by dTDP-4-dehydrorhamnose 3,5-epimerase: YLM1_1562.
4. dTDP-4-dehydro-beta-L-rhamnose => dTDP-L-rhamnose. dTDP-L-rhamnose + NADP+ <=> dTDP-4-dehydro-beta-L-rhamnose + NADPH + H+ (R02777, EC 1.1.1.133). Catalysed by dTDP-4-dehydrorhamnose reductase: YLM1_1564.

Reaction sequence 2:
1. D-Fructose 6-phosphate => D-Glucosamine 6-phosphate. L-Glutamine + D-Fructose 6-phosphate <=> L-Glutamate + D-Glucosamine 6-phosphate (R00768, EC 2.6.1.16). Catalysed by glutamine---fructose-6-phosphate transaminase (isomerizing): YLM1_0372, YLM1_1021.
2. D-Glucosamine 6-phosphate => alpha-D-Glucosamine 1-phosphate. alpha-D-Glucosamine 1-phosphate <=> D-Glucosamine 6-phosphate (R02060, EC 5.4.2.10). Catalysed by phosphoglucosamine mutase: YLM1_0130.
3. alpha-D-Glucosamine 1-phosphate => N-Acetyl-alpha-D-glucosamine 1-phosphate. Acetyl-CoA + alpha-D-Glucosamine 1-phosphate <=> CoA + N-Acetyl-alpha-D-glucosamine 1-phosphate (R05332, EC 2.3.1.157). Catalysed by UDP-N-acetylglucosamine diphosphorylase / glucose-1-phosphate thymidylyltransferase / UDP-N-acetylgalactosamine diphosphorylase / glucosamine-1-phosphate N-acetyltransferase / galactosamine-1-phosphate N-acetyltransferase: YLM1_0128.
4. N-Acetyl-alpha-D-glucosamine 1-phosphate => UDP-N-acetyl-alpha-D-glucosamine. UTP + N-Acetyl-alpha-D-glucosamine 1-phosphate <=> Diphosphate + UDP-N-acetyl-alpha-D-glucosamine (R00416, EC 2.7.7.23). Catalysed by UDP-N-acetylglucosamine diphosphorylase / glucose-1-phosphate thymidylyltransferase / UDP-N-acetylgalactosamine diphosphorylase / glucosamine-1-phosphate N-acetyltransferase / galactosamine-1-phosphate N-acetyltransferase: YLM1_0128.

Reaction sequence 3:
1. UDP-N-acetyl-alpha-D-glucosamine <=> UDP-N-acetyl-D-mannosamine (R00420, EC 5.1.3.14). Catalysed by UDP-N-acetylglucosamine 2-epimerase (non-hydrolysing): YLM1_1165.
2. UDP-N-acetyl-D-mannosamine => UDP-N-acetyl-D-mannosaminouronate. UDP-N-acetyl-D-mannosamine + 2 NAD+ + H2O <=> UDP-N-acetyl-D-mannosaminouronate + 2 NADH + 2 H+ (R03317, EC 1.1.1.336). Catalysed by UDP-N-acetyl-D-mannosaminuronic acid dehydrogenase: YLM1_1565.

Reaction sequence 4:
1. UDP-glucose <=> UDP-alpha-D-galactose (R00291, EC 5.1.3.2). Catalysed by UDP-glucose 4-epimerase: YLM1_0888, YLM1_0970.
2. UDP-alpha-D-galactose <=> UDP-alpha-D-galactofuranose (R00505, EC 5.4.99.9). Catalysed by UDP-galactopyranose mutase: YLM1_1015.

Reaction sequence 5 (genes listed for only part of it):
1. D-Fructose 6-phosphate => D-Glucosamine 6-phosphate. Reaction R00768 (YLM1_0372, YLM1_1021), as in step 1 of reaction sequence 2.
2. D-Glucosamine 6-phosphate <=> D-Galactosamine 6-phosphate. Reaction R12220. No gene is listed for this step.
3. D-Galactosamine 6-phosphate => alpha-D-Galactosamine 1-phosphate. Reaction R12221. No gene is listed for this step.
4. alpha-D-Galactosamine 1-phosphate => N-Acetyl-alpha-D-galactosamine 1-phosphate. Acetyl-CoA + alpha-D-Galactosamine 1-phosphate <=> CoA + N-Acetyl-alpha-D-galactosamine 1-phosphate (R12242, EC 2.3.1.276). Catalysed by UDP-N-acetylglucosamine diphosphorylase / glucose-1-phosphate thymidylyltransferase / UDP-N-acetylgalactosamine diphosphorylase / glucosamine-1-phosphate N-acetyltransferase / galactosamine-1-phosphate N-acetyltransferase: YLM1_0128.
5. N-Acetyl-alpha-D-galactosamine 1-phosphate => UDP-N-acetyl-D-galactosamine. UTP + N-Acetyl-alpha-D-galactosamine 1-phosphate <=> Diphosphate + UDP-N-acetyl-D-galactosamine (R10183, EC 2.7.7.83). Catalysed by UDP-N-acetylglucosamine diphosphorylase / glucose-1-phosphate thymidylyltransferase / UDP-N-acetylgalactosamine diphosphorylase / glucosamine-1-phosphate N-acetyltransferase / galactosamine-1-phosphate N-acetyltransferase: YLM1_0128.

Reaction sequence 6 (genes listed for only part of it):
1. alpha-D-Glucose => alpha-D-Glucose 6-phosphate. Reaction R01786 or R02189. No gene is listed for this step.
2. alpha-D-Glucose 6-phosphate => D-Glucose 1-phosphate. D-Glucose 1-phosphate <=> alpha-D-Glucose 6-phosphate (R00959, EC 5.4.2.2). Catalysed by phosphomannomutase / phosphoglucomutase: YLM1_0123.
3. D-Glucose 1-phosphate => UDP-glucose. UTP + D-Glucose 1-phosphate <=> Diphosphate + UDP-glucose (R00289, EC 2.7.7.9). Catalysed by UTP--glucose-1-phosphate uridylyltransferase: YLM1_0962.

Reaction sequence 7 (genes listed for only part of it):
1. UDP-N-acetyl-alpha-D-glucosamine => UDP-N-acetyl-2-amino-2-deoxy-D-glucuronate. Reaction R00421. No gene is listed for this step.
2. UDP-N-acetyl-2-amino-2-deoxy-D-glucuronate <=> UDP-N-acetyl-D-galactosaminuronic acid (R08706, EC 5.1.3.45). Catalysed by UDP-N-acetylglucosamine/UDP-N-acetyl-alpha-D-glucosaminouronate 4-epimerase: YLM1_0911.
3. From the substrate of step 1: UDP-N-acetyl-alpha-D-glucosamine <=> UDP-N-acetyl-D-galactosamine (R00418, EC 5.1.3.7). Catalysed by UDP-N-acetylglucosamine/UDP-N-acetyl-alpha-D-glucosaminouronate 4-epimerase: YLM1_0911.
4. UDP-N-acetyl-D-galactosamine => UDP-N-acetyl-D-galactosaminuronic acid. Reaction R06894. No gene is listed for this step.

Further reactions:
D-Mannose 6-phosphate <=> D-Mannose 1-phosphate (R01818, EC 5.4.2.8). Catalysed by phosphomannomutase / phosphoglucomutase: YLM1_0123.
UDP-glucose => UDP-glucuronate. UDP-glucose + H2O + 2 NAD+ <=> UDP-glucuronate + 2 NADH + 2 H+ (R00286, EC 1.1.1.22). Catalysed by UDPglucose 6-dehydrogenase: YLM1_0866.
UDP-L-arabinose <=> UDP-L-arabinofuranose (R09009, EC 5.4.99.9). Catalysed by UDP-galactopyranose mutase: YLM1_1015.

The pathway described above: Biosynthesis of nucleotide sugars - Methanobrevibacter olleyae
KEGG pathway mol01250
Class: Pathway map

Modules complete in this genome:
dTDP-L-Rha biosynthesis, Glc-1P => dTDP-L-Rha (M00793)
UDP-GlcNAc biosynthesis, prokaryotes, Fru-6P => UDP-GlcNAc (M00909)
UDP-ManNAcA biosynthesis, UDP-GlcNAc => UDP-ManNAcA (M01014)
UDP-Galf biosynthesis, UDP-Glc => UDP-Galf (M01004)
